One subsystem of m9-EX_fer_e:2.91Context_Model (extrevaro/e-merlin), a genome-scale metabolic model of Pseudomonas putida KT2440: 18 reactions and 27 genes.
The model file names no subsystems; reactions are grouped by the subsystem or pathway that their identifiers have in BiGG, VMH, KEGG or MetaCyc, so a group may be only a fragment of its pathway.

reaction | equation | compartment | EC | gene rule | PMID
L Aspartate 3 hydroxylase | 2-Oxoglutarate + L-Aspartate + O2 -> Erythro 3 HydroxyL aspartate + CO2 + Succinate | cytosol | - | PP_4222 | -
Ferribactin synthase  P putida specific | L-2,4-Diaminobutanoate + Erythro 3 HydroxyL aspartate + L-Aspartate + Glycine + N5 hydroxyL ornithine + Ornithine + L-Serine -> Ferribactin Pputida KT2440 specific + 6 H2O | cytosol | - | PP_4219 and PP_4220 and PP_4221 and PP_4243 | -
Iron transport from ferric dicitrate via ABC system  periplasm | ATP C10H12N5O13P3 [cytosol] + Fe(III)dicitrate [periplasm] + H2O [cytosol] -> ADP C10H12N5O10P2 [cytosol] + Fe(III)dicitrate [cytosol] + H+ [cytosol] + Phosphate [cytosol] | several | - | (PP_2416 and PP_2417 and PP_2418) or (PP_2591 and PP_2592 and PP_2593) or (PP_2591 and PP_2592 and PP_2594) | -
Ferric dicitrate chelation | 2 Citrate + Iron (Fe3+) <-> Fe(III)dicitrate | cytosol | - | PP_s0001 | -
Ferric dicitrate reductase  fmn | 2 Fe(III)dicitrate + Reduced FMN -> 4 Citrate + 2 Fe2+ + FMN C17H19N4O9P + 2 H+ | cytosol | - | PP_1638 or PP_4646 | -
FMN reductase | FMN C17H19N4O9P + H+ + Nicotinamide adenine dinucleotide phosphate - reduced -> Reduced FMN + Nicotinamide adenine dinucleotide phosphate | cytosol | 1.5.1.-, 1.5.1.38, 1.5.1.39 | PP_0236 or PP_1638 or PP_4646 | -
Flavodoxin reductase (NADPH) | 2 Flavodoxin semi oxidized + Nicotinamide adenine dinucleotide phosphate - reduced -> 2 Flavodoxin reduced + H+ + Nicotinamide adenine dinucleotide phosphate | cytosol | - | PP_1638 and PP_4628 | -
Ferredoxin oxidoreductase | 2 Ferredoxin oxided form 2Fe 2S + H+ + Nicotinamide adenine dinucleotide phosphate <-> 2 Ferredoxin oxided form 2Fe 2S + Nicotinamide adenine dinucleotide phosphate - reduced | cytosol | - | PP_0847 and PP_4646 | -
Ferredoxin oxidoreductase | 2 Ferredoxin oxided form 2Fe 2S + H+ + Nicotinamide adenine dinucleotide <-> 2 Ferredoxin oxided form 2Fe 2S + Nicotinamide adenine dinucleotide - reduced | cytosol | - | PP_0847 and PP_4646 | -
Ferredoxin oxidoreductase | Ferredoxin (reduced form 4:2) + H+ + Nicotinamide adenine dinucleotide phosphate <-> Ferredoxin (oxidized form 4:2) + Nicotinamide adenine dinucleotide phosphate - reduced | cytosol | - | (PP_1625 and PP_1638) or (PP_1625 and PP_4646) | -
Ferredoxin oxidoreductase | Ferredoxin (reduced form 4:2) + H+ + Nicotinamide adenine dinucleotide <-> Ferredoxin (oxidized form 4:2) + Nicotinamide adenine dinucleotide - reduced | cytosol | - | PP_1625 and PP_4646 | -
Mycobactin transport via ABC system  periplasm | ATP C10H12N5O13P3 [cytosol] + Iron III chelated mycobactin T [periplasm] + H2O [cytosol] -> ADP C10H12N5O10P2 [cytosol] + Iron III chelated mycobactin T [cytosol] + H+ [cytosol] + Phosphate [cytosol] | several | - | (PP_2416 and PP_2417 and PP_2418) or (PP_2591 and PP_2592 and PP_2593) or (PP_2591 and PP_2592 and PP_2594) | -
L ornithine 5 monooxygenase | Nicotinamide adenine dinucleotide - reduced + O2 + Ornithine -> H2O + N5 hydroxyL ornithine + Nicotinamide adenine dinucleotide | cytosol | - | PP_3796 | -
Pyoverdine maduration I | Ferribactin Pputida KT2440 specific -> Pyoverdine precursor I | periplasm | - | PP_4212 and PP_4214 and PP_4215 | -
Pyoverdine maduration 2 | Pyoverdine precursor I -> Pyoverdine P putida specific | periplasm | - | PP_4213 | -
Pyoverdine export system | ATP C10H12N5O13P3 [cytosol] + H2O [cytosol] + Pyoverdine P putida specific [periplasm] -> ADP C10H12N5O10P2 [cytosol] + H+ [cytosol] + Phosphate [cytosol] + Pyoverdine P putida specific [extracellular space] | several | - | PP_4209 and PP_4210 and PP_4211 | -
Pyoverdine export system | ATP C10H12N5O13P3 [cytosol] + H2O [cytosol] + Pyoverdine [periplasm] -> ADP C10H12N5O10P2 [cytosol] + H+ [cytosol] + Phosphate [cytosol] + Pyoverdine [extracellular space] | several | - | PP_4209 and PP_4210 and PP_4211 | -
Carboxymycobactin transport via ABC system  periplasm | ATP C10H12N5O13P3 [cytosol] + Iron(III) chelated carboxymycobactin T (R=8 carbon, final carbon is carboxyl group) [periplasm] + H2O [cytosol] -> ADP C10H12N5O10P2 [cytosol] + Iron(III) chelated carboxymycobactin T (R=8 carbon, final carbon is carboxyl group) [cytosol] + H+ [cytosol] + Phosphate [cytosol] | several | - | (PP_2416 and PP_2417 and PP_2418) or (PP_2591 and PP_2592 and PP_2593) or (PP_2591 and PP_2592 and PP_2594) | -

Genes: PP_4222, PP_4219, PP_4220, PP_4221, PP_4243, PP_2416, PP_2417, PP_2418, PP_2591, PP_2592, PP_2593, PP_2594, PP_s0001, PP_1638, PP_4646, PP_4628, PP_0236, PP_0847, PP_1625, PP_3796, PP_4209, PP_4210, PP_4211, PP_4212, PP_4214, PP_4215, PP_4213

Subsystem: Iron uptake and metabolism